Purine and Pyrimidine Biosynthesis in an organism or community that the file does not name
Subsystem of B3R10 (sirno/niche_expansion_data), a genome-scale metabolic model of an organism or community that the file does not name. It holds 24 reactions and 22 genes.
The model file names no subsystems; reactions are grouped by the subsystem or pathway that their identifiers have in BiGG, VMH, KEGG or MetaCyc, so a group may be only a fragment of its pathway.

- L-Aspartate + GTP + IMP -> N6-(1,2-Dicarboxyethyl)-AMP + GDP + 2 H+ + Phosphate in the cytosol. Adenylosuccinate synthase (EC 6.3.4.4), encoded by SEED_fig_6666666_304745_peg_1214.
- N6-(1,2-Dicarboxyethyl)-AMP <-> AMP + Fumarate in the cytosol. Adenylsuccinate lyase (EC 4.3.2.2), encoded by SEED_fig_6666666_304745_peg_5.
- (S)-2-[5-Amino-1-(5-phospho-D-ribosyl)imidazole-4-carboxamido]succinate <-> 5-Amino-1-(5-Phospho-D-ribosyl)imidazole-4-carboxamide + Fumarate in the cytosol. Adenylosuccinate lyase (EC 4.3.2.2), encoded by SEED_fig_6666666_304745_peg_5.
- 10-Formyltetrahydrofolate + 5-Amino-1-(5-Phospho-D-ribosyl)imidazole-4-carboxamide <-> 5-Formamido-1-(5-phospho-D-ribosyl)imidazole-4-carboxamide + 5,6,7,8-Tetrahydrofolate in the cytosol. Phosphoribosylaminoimidazolecarboxamide formyltransferase (EC 2.1.2.3), encoded by SEED_fig_6666666_304745_peg_1901.
- H2O + IMP <-> 5-Formamido-1-(5-phospho-D-ribosyl)imidazole-4-carboxamide in the cytosol. IMP cyclohydrolase (EC 3.5.4.10), encoded by SEED_fig_6666666_304745_peg_1901.
- 10-Formyltetrahydrofolate + N1-(5-Phospho-D-ribosyl)glycinamide <-> N2-Formyl-N1-(5-phospho-D-ribosyl)glycinamide + H+ + 5,6,7,8-Tetrahydrofolate in the cytosol. Phosphoribosylglycinamide formyltransferase (EC 2.1.2.2), encoded by SEED_fig_6666666_304745_peg_3247.
- ATP + N2-Formyl-N1-(5-phospho-D-ribosyl)glycinamide + L-Glutamine + H2O -> ADP + 2-(Formamido)-N1-(5-phospho-D-ribosyl)acetamidine + L-Glutamate + H+ + Phosphate in the cytosol. Phosphoribosylformylglycinamidine synthase (EC 6.3.5.3), encoded by SEED_fig_6666666_304745_peg_1815.
- ATP + 2-(Formamido)-N1-(5-phospho-D-ribosyl)acetamidine -> ADP + 5-amino-1-(5-phospho-D-ribosyl)imidazole + 2 H+ + Phosphate in the cytosol. Phosphoribosylaminoimidazole synthase (EC 6.3.3.1), encoded by SEED_fig_6666666_304745_peg_3246.
- 5-amino-1-(5-phospho-D-ribosyl)imidazole + ATP + Bicarbonate -> 5-phosphoribosyl-5-carboxyaminoimidazole + ADP + H+ + Phosphate in the cytosol. Phosphoribosylaminoimidazole carboxylase (EC 6.3.4.18), encoded by SEED_fig_6666666_304745_peg_544.
- 5-amino-1-(5-phospho-D-ribosyl)imidazole-4-carboxylate <-> 5-phosphoribosyl-5-carboxyaminoimidazole in the cytosol. Phosphoribosylaminoimidazole carboxylase (mutase rxn) (EC 5.4.99.18), encoded by SEED_fig_6666666_304745_peg_543.
- L-Aspartate + Carbamoyl phosphate -> N-Carbamoyl-L-aspartate + H+ + Phosphate in the cytosol. Aspartate carbamoyltransferase (EC 2.1.3.2), encoded by SEED_fig_6666666_304745_peg_1326.
- (S)-Dihydroorotate + H2O <-> N-Carbamoyl-L-aspartate + H+ in the cytosol. Dihydroorotase (EC 3.5.2.3), encoded by SEED_fig_6666666_304745_peg_125 or SEED_fig_6666666_304745_peg_1326.
- ATP + L-Glutamine + H2O + UTP -> ADP + CTP + L-Glutamate + 2 H+ + Phosphate in the cytosol. CTP synthase (glutamine) (EC 6.3.4.2), encoded by SEED_fig_6666666_304745_peg_2556.
- (S)-Dihydroorotate + Ubiquinone-8 -> Orotate + Ubiquinol-8 in the cytosol. Dihydoorotic acid dehydrogenase (quinone8), encoded by SEED_fig_6666666_304745_peg_62.
- Orotidine 5'-phosphate + Diphosphate <-> Orotate + 5-Phospho-alpha-D-ribose 1-diphosphate in the cytosol. Orotate phosphoribosyltransferase (EC 2.4.2.10), encoded by SEED_fig_6666666_304745_peg_3805.
- L-Glutamine + H2O + 5-Phospho-alpha-D-ribose 1-diphosphate -> L-Glutamate + Diphosphate + 5-Phospho-beta-D-ribosylamine in the cytosol. Glutamine phosphoribosyldiphosphate amidotransferase (EC 2.4.2.14), encoded by SEED_fig_6666666_304745_peg_898.
- ATP + Glycine + 5-Phospho-beta-D-ribosylamine <-> ADP + N1-(5-Phospho-D-ribosyl)glycinamide + H+ + Phosphate in the cytosol. Phosphoribosylglycinamide synthase (EC 6.3.4.13), encoded by SEED_fig_6666666_304745_peg_1894.
- (S)-Dihydroorotate + Menaquinone 8 -> Menaquinol 8 + Orotate in the cytosol. Dihydroorotic acid (menaquinone-8), encoded by SEED_fig_6666666_304745_peg_62.
- (S)-Dihydroorotate + O2 -> Hydrogen peroxide + Orotate in the cytosol. Dihydoorotic acid dehydrogenase  irreversible (EC 1.3.99.11), encoded by SEED_fig_6666666_304745_peg_1166.
- H2O + IMP + NAD+ -> H+ + NADH + Xanthosine 5'-phosphate in the cytosol. IMP dehydrogenase (EC 1.1.1.205), encoded by SEED_fig_6666666_304745_peg_1807 or SEED_fig_6666666_304745_peg_333 or SEED_fig_6666666_304745_peg_642.
- ATP + L-Glutamine + H2O + Xanthosine 5'-phosphate -> AMP + L-Glutamate + GMP + 2 H+ + Diphosphate in the cytosol. GMP synthase (EC 6.3.5.2), encoded by SEED_fig_6666666_304745_peg_1808.
- DATP + GMP <-> DADP + GDP in the cytosol. Guanylate kinase  GMPdATP (EC 2.7.4.8), no gene assigned.
- H+ + Orotidine 5'-phosphate -> CO2 + UMP in the cytosol. Orotidine-5'-phosphate decarboxylase (EC 4.1.1.23), encoded by SEED_fig_6666666_304745_peg_3067.
- 5-amino-1-(5-phospho-D-ribosyl)imidazole-4-carboxylate + L-Aspartate + ATP -> (S)-2-[5-Amino-1-(5-phospho-D-ribosyl)imidazole-4-carboxamido]succinate + ADP + H+ + Phosphate in the cytosol. Phosphoribosylaminoimidazolesuccinocarboxamide synthase (EC 6.3.2.6), encoded by SEED_fig_6666666_304745_peg_2037.

Genes: SEED_fig_6666666_304745_peg_5, SEED_fig_6666666_304745_peg_1214, SEED_fig_6666666_304745_peg_1901, SEED_fig_6666666_304745_peg_544, SEED_fig_6666666_304745_peg_543, SEED_fig_6666666_304745_peg_1326, SEED_fig_6666666_304745_peg_2556, SEED_fig_6666666_304745_peg_62, SEED_fig_6666666_304745_peg_1166, SEED_fig_6666666_304745_peg_125, SEED_fig_6666666_304745_peg_3247, SEED_fig_6666666_304745_peg_898, SEED_fig_6666666_304745_peg_1808, SEED_fig_6666666_304745_peg_1807, SEED_fig_6666666_304745_peg_333, SEED_fig_6666666_304745_peg_642, SEED_fig_6666666_304745_peg_3067, SEED_fig_6666666_304745_peg_3805, SEED_fig_6666666_304745_peg_1894, SEED_fig_6666666_304745_peg_3246, SEED_fig_6666666_304745_peg_2037, SEED_fig_6666666_304745_peg_1815